AGORA2 Blautia nov ERR2230066: Reactions with no subsystem
Organism: Blautia nov ERR2230066
8 reactions and 16 genes.

1. ATP synthase (four protons for one ATP) (ATPS4), EC 3.6.3.14
   ADP [cytosol] + 4 H+ [extracellular space] + phosphate [cytosol] -> ATP [cytosol] + H2O [cytosol] + 3 H+ [cytosol]
   Genes: (ERR2230066.contigs.RAST.CDS.438 or ERR2230066.contigs.RAST.CDS.1482) and unknown gene and (ERR2230066.contigs.RAST.CDS.439 or ERR2230066.contigs.RAST.CDS.1483) and (ERR2230066.contigs.RAST.CDS.437 or ERR2230066.contigs.RAST.CDS.1481) and unknown gene and ERR2230066.contigs.RAST.CDS.1485 and unknown genes and (ERR2230066.contigs.RAST.CDS.440 or ERR2230066.contigs.RAST.CDS.1484)

2. cytochrome oxidase bd (ubiquinol-8: 2 protons) (CYTBD), EC 1.10.3.14
   2 H+ [cytosol] + 0.5 O2 [cytosol] + Ubiquinol-8 [cytosol] -> H2O [cytosol] + 2 H+ [extracellular space] + Ubiquinone-8 [cytosol]
   Genes: unknown genes and ERR2230066.contigs.RAST.CDS.1119 and unknown gene and ERR2230066.contigs.RAST.CDS.1120 and unknown gene

3. hydrogenase (ubiquinone-8: 2 protons) (HYD1), EC 1.12.99.6
   Hydrogen [cytosol] + 2 H+ [cytosol] + Ubiquinone-8 [cytosol] -> 2 H+ [extracellular space] + Ubiquinol-8 [cytosol]
   Genes: unknown genes and ERR2230066.contigs.RAST.CDS.1356 and unknown gene

4. NADH dehydrogenase (menaquinone-8 & 0 protons) (NADH10), EC 1.6.5.3
   H+ + Menaquinone 8 + NADH -> Menaquinol 8 + NAD+  (cytosol)
   Genes: ERR2230066.contigs.RAST.CDS.1300 or ERR2230066.contigs.RAST.CDS.688

5. NADH dehydrogenase (ubiquinone-8 ) (NADH5), EC 1.6.5.3
   H+ + NADH + Ubiquinone-8 -> NAD+ + Ubiquinol-8  (cytosol)
   Genes: ERR2230066.contigs.RAST.CDS.688 or ERR2230066.contigs.RAST.CDS.1300

6. NADH dehydrogenase (ubiquinone-8 & 3.5 protons) (NADH6), EC 1.6.5.3
   4.5 H+ [cytosol] + NADH [cytosol] + Ubiquinone-8 [cytosol] -> 3.5 H+ [extracellular space] + NAD+ [cytosol] + Ubiquinol-8 [cytosol]
   Genes: unknown genes and (ERR2230066.contigs.RAST.CDS.1355 or ERR2230066.contigs.RAST.CDS.1354) and unknown genes

7. NADH dehydrogenase (demethylmenaquinone-8 & 0 protons) (NADH9), EC 1.6.5.3
   2-Demethylmenaquinone 8 + H+ + NADH -> 2-Demethylmenaquinol 8 + NAD+  (cytosol)
   Genes: ERR2230066.contigs.RAST.CDS.1300 or ERR2230066.contigs.RAST.CDS.688

8. bio1
   0.0030965 10-Formyltetrahydrofolate + 0.0030965 2-Demethylmenaquinone 8 + 0.0030965 5-Methyltetrahydrofolate + 0.0030965 acyl carrier protein + 0.025011 Peptidoglycan polymer (n subunits) + 0.0030965 Adenosylcobalamin + 0.42793 L-alanine + 0.0030965 S-Adenosyl-L-methionine + 0.2467 L-arginine + 0.20083 L-asparagine + 0.20083 L-aspartate + 40.1102 ATP + 0.0030965 calcium(2+) + 0.0030965 Chloride + 0.010648 cardiolipin (tetraoctadecanoyl, n-C18:0) + 0.010648 cardiolipin (14-methyl-hexadecanoyl, anteiso-C17) + 0.010648 cardiolipin (15-methyl-hexadecanoyl, iso-C17) + 0.0030965 CoA + 0.0030965 Co2+ + 0.084104 CTP + 0.0030965 Cu2+ + 0.076147 L-cysteine + 0.01654 dATP + 0.015502 dCTP + 0.015502 dGTP + DNA replication + 0.01654 dTTP + 0.0030965 FAD + 0.0030965 Fe2+ + 0.0030965 Fe3+ + 0.21909 L-glutamine + 0.21909 L-glutamate + 0.50987 Glycine + 0.001806 glycerol teichoic acid (n=45), linked, unsubstituted + 0.001806 glycerol teichoic acid (n=45), linked, D-ala substituted + 0.001806 glycerol teichoic acid (n=45), linked, glucose substituted + 0.0030965 Reduced glutathione + 0.13541 GTP + 35.5403 H2O + 0.079264 L-histidine + 0.2418 L-isoleucine + 0.0030965 potassium + 0.37539 L-leucine + 0.28544 L-lysine + 0.1278 L-methionine + 0.0030965 magnesium + 0.0030965 Mn2+ + 0.0030965 Menaquinone 8 + 0.0030965 NAD+ + 0.0030965 NADP+ + 0.010648 phosphatidylethanolamine (dioctadecanoyl, n-C18:0) + 0.010648 Phosphatidylethanolamine (14-methyl-hexadecanoyl, anteiso-C17) + 0.010648 Phosphatidylethanolamine (15-methyl-hexadecanoyl, iso-C17) + 0.010648 Phosphatidylglycerol (dioctadecanoyl, n-C18:0) + 0.010648 Phosphatidylglycerol (14-methyl-hexadecanoyl, anteiso-C17) + 0.010648 Phosphatidylglycerol (15-methyl-hexadecanoyl, iso-C17) + 0.15452 L-phenylalanine + 0.0030965 Protoheme + 0.18435 L-proline + Protein biosynthesis + 0.0030965 Putrescine + 0.0030965 Pyridoxal 5-phosphate + 0.0030965 Ubiquinone-8 + 0.0030965 Riboflavin + RNA transcription + 0.17946 L-serine + 0.0030965 Siroheme + 0.0030965 sulfate + 0.0030965 Spermidine + 0.001885 minor teichoic acid (acetylgalactosamine glucose phosphate, n=30) + 0.0030965 5,6,7,8-Tetrahydrofolate + 0.0030965 Thiamine diphosphate + 0.21107 L-threonine + 0.047202 L-tryptophan + 0.12068 L-tyrosine + 0.025011 Undecaprenyl diphosphate + 0.090832 UTP + 0.35223 L-valine + 0.0030965 Zinc -> 0.025011 Peptidoglycan polymer (n-1 subunits) + 40 ADP + 0.0030965 apoprotein + Produced biomass + 0.0030965 Cobinamide + 0.0030965 5,6-Dimethylbenzimidazole + 40 H+ + 39.9969 phosphate + 0.4846 Diphosphate  (cytosol)